De Novo Triacylglycerol Biosynthesis TG(20:3(8Z,11Z,14Z)/20:3(5Z,8Z,11Z)/20:4(8Z,11Z,14Z,17Z)) (SMP0035113, PW036015)

Organism: Homo sapiens
Category: Metabolite Pathway / Metabolic

Summary:
A triglyceride (TG, triacylglycerol, TAG, or triacylglyceride) is an ester derived from glycerol and three fatty acids. Triglycerides are the main constituents of body fat in humans and other animals, as well as vegetable fat. They are also present in the blood to enable the bidirectional transference of adipose fat and blood glucose from the liver, and are a major component of human skin oils. (Wikipedia) De novo biosynthesis of triglycerides is also known as the phosphatidic acid pathway, and it is mainly associated with the liver and adipose tissue. All membrane-localized enzymes are coloured dark green in the image. First, dihydroxyacetone phosphate (or glycerone phosphate) from glycolysis is used by the cytosolic enzyme glycerol-3-phosphate dehydrogenase [NAD(+)] to synthesize sn-glycerol 3-phosphate. Second, the mitochondrial outer membrane enzyme glycerol-3-phosphate acyltransferase esterifies an acyl-group to the sn-1 position of sn-glycerol 3-phosphate to form 1-acyl-sn-glycerol 3-phosphate (lysophosphatidic acid or LPA). The next three steps are localized to the endoplasmic reticulum membrane. The enzyme 1-acyl-sn-glycerol-3-phosphate acyltransferase converts LPA into phosphatidic acid (1,2-diacyl-sn-glycerol 3-phosphate) by esterifying an acyl-group to the sn-2 position of the glycerol backbone. Next, magnesium-dependent phosphatidate phosphatase catalyzes the conversion of phosphatidic acid into diacylglycerol. Last, the enzyme diacylglycerol O-acyltransferase synthesizes triacylglycerol from diacylglycerol and a fatty acyl-CoA.

Steps:
1. NADH + Dihydroxyacetone phosphate + Hydrogen Ion => NAD + Glycerol 3-phosphate; catalyst: Glycerol-3-phosphate dehydrogenase [NAD(+)], cytoplasmic (GPD1)
2. Dihomo-gamma-Linolenoyl-CoA + Glycerol 3-phosphate => Coenzyme A + LPA(20:3(8Z,11Z,14Z)/0:0); catalyst: Glycerol-3-phosphate acyltransferase 1, mitochondrial (GPAM)
3. Meadoyl-CoA + LPA(20:3(8Z,11Z,14Z)/0:0) => Coenzyme A + PA(20:3(8Z,11Z,14Z)/20:3(5Z,8Z,11Z)); catalyst: 1-acyl-sn-glycerol-3-phosphate acyltransferase alpha (AGPAT1)
4. Water + PA(20:3(8Z,11Z,14Z)/20:3(5Z,8Z,11Z)) => DG(20:3(8Z,11Z,14Z)/20:3(5Z,8Z,11Z)/0:0) + Phosphate; catalyst: Phosphatidate phosphatase LPIN1 (LPIN1)
5. DG(20:3(8Z,11Z,14Z)/20:3(5Z,8Z,11Z)/0:0) + Eicosatetraenoyl-CoA => Coenzyme A + TG(20:3(8Z,11Z,14Z)/20:3(5Z,8Z,11Z)/20:4(8Z,11Z,14Z,17Z)); catalyst: Diacylglycerol O-acyltransferase 1 (DGAT1)

Linked pathways:
Glycolysis via Dihydroxyacetone phosphate

Proteins:
Glycerol-3-phosphate acyltransferase 1, mitochondrial (GPAM, Q9HCL2); Glycerol-3-phosphate dehydrogenase [NAD(+)], cytoplasmic (GPD1, P21695); 1-acyl-sn-glycerol-3-phosphate acyltransferase alpha (AGPAT1, Q99943); Diacylglycerol O-acyltransferase 1 (DGAT1, O75907); Phosphatidate phosphatase LPIN1 (LPIN1, Q14693)

Metabolites:
Coenzyme A; DG(20:3(8Z,11Z,14Z)/20:3(5Z,8Z,11Z)/0:0); Dihomo-gamma-Linolenoyl-CoA; Dihydroxyacetone phosphate; Eicosatetraenoyl-CoA; Glycerol 3-phosphate; Hydrogen Ion; LPA(20:3(8Z,11Z,14Z)/0:0); Meadoyl-CoA; NAD; NADH; PA(20:3(8Z,11Z,14Z)/20:3(5Z,8Z,11Z)); Phosphate; TG(20:3(8Z,11Z,14Z)/20:3(5Z,8Z,11Z)/20:4(8Z,11Z,14Z,17Z)); Water

References:
PMID 18238778, PMID 21873652, PMID 16214399, PMID 8944226, PMID 24549054, PMID 7772607, PMID 14702039, PMID 17974005